One subsystem of output_orthofinder_from_ec042 (PaulineGHG/aucomana), a genome-scale metabolic model of an organism or community that the file does not name: 4 reactions and 8 genes.

1. N-acetylglucosamine-6-phosphate deacetylase
   H2O + N-acetyl-D-galactosamine 6-phosphate → D-galactosamine 6-phosphate + acetate  (cytosol)
   Genes: (c3892) or (c0752)

2. putative tagatose-6-phosphate ketose/aldose isomerase
   D-galactosamine 6-phosphate + H2O → D-tagatofuranose 6-phosphate + ammonium  (cytosol)
   Genes: c3893

3. putative tagatose 6-phosphate kinase
   D-tagatofuranose 6-phosphate + ATP → H+ + D-tagatofuranose 1,6-bisphosphate + ADP  (cytosol)
   Genes: (c3887) or (c2620)

4. tagatose-1,6-bisphosphate aldolase
   D-tagatofuranose 1,6-bisphosphate → glycerone phosphate + D-glyceraldehyde 3-phosphate  (cytosol)
   Genes: (c3894) or (c2621 and c4018)

Genes: c3892, c0752, c3893, c3894, c2621, c4018, c3887, c2620

Subsystem: D-galactosamine and N-acetyl-D-galactosamine degradation